CAKI_1_Zielinski_2017_core (PhysiCelldFBA/dfba_sbml_models): Triacylglycerol Synthesis
Organism: Homo sapiens
4 reactions and 11 genes.
The model file names no subsystems; reactions are grouped by the subsystem or pathway that their identifiers have in BiGG, VMH, KEGG or MetaCyc, so a group may be only a fragment of its pathway.

- R total Coenzyme A + Glycerol 3-phosphate -> lysophosphatidic acid (homo sapiens) + CoA in the cytosol. glycerol-3-phosphate acyltransferase, encoded by GPAM.
- R total 2 coenzyme A + lysophosphatidic acid (homo sapiens) -> CoA + phosphatidic acid (homo sapiens) in the cytosol. 1-acylglycerol-3-phosphate O-acyltransferase 1, encoded by AGPAT4 or AGPAT5 or AGPAT3 or GPAT4 or AGPAT1 or AGPAT2 or AGPAT3.
- H2O + phosphatidic acid (homo sapiens) -> diacylglycerol (homo sapiens) + Phosphate in the cytosol. phosphatidic acid phosphatase, encoded by PLPP1 or PLPP1 or PLPP3 or PLPP2.
- diacylglycerol (homo sapiens) + H2O -> R total + H+ + monoacylglycerol 2 (homo sapiens) in the cytosol. lipase, encoded by LPL.